Inositol phosphate metabolism in Yersinia kristensenii
Subsystem of 28152.31 (emmamglass/ProbioticsAndWomensHealth), a genome-scale metabolic model of Yersinia kristensenii. It holds 10 reactions and 11 genes.
The model file names no subsystems; reactions are grouped by the subsystem or pathway that their identifiers have in BiGG, VMH, KEGG or MetaCyc, so a group may be only a fragment of its pathway.
The model names genes by KEGG entries, such as tta:Theth_1086. These are probably homologs, not this organism's own genes.

1. D-Chiro-Inositol:Nad+ Oxidoreductase, EC 1.1.1.18, 1.1.1.369
   (+)-chiro-inositol + NAD <-> (2R,3R,4S,5S,6R)-2,3,4,5,6-pentahydroxycyclohexanone + NADH + H+  (cytosol)
   Genes: tta:Theth_1086 or yfr:AW19_3425

2. 2,4,6/3,5-pentahydroxycyclohexanone 2-isomerase, EC 5.3.99.-, 5.3.99.11
   (2R,3R,4S,5S,6R)-2,3,4,5,6-pentahydroxycyclohexanone <-> 2-Inosose  (cytosol)
   Genes: yfr:AW19_3419

3. scyllo-inositol:NADP+ oxidoreductase, EC 1.1.1.-, 1.1.1.371
   scyllo-Inositol + NADP <-> NADPH + H+ + 2-Inosose  (cytosol)
   Genes: plu:plu2375 or bacq:DOE78_03270

4. 2,4,6/3,5-Pentahydroxycyclohexanone hydro-lyase, EC 4.2.1.44
   2-Inosose -> DKDI + H2O  (cytosol)
   Genes: yfr:AW19_3427

5. 5-Deoxy-Glucuranate Isomerase, EC 5.3.1.-
   5-Deoxy glucuronic acid <-> DKH  (cytosol)
   Genes: yfr:AW19_3421

6. 3D-(3,5/4)-Trihydroxycyclohexane-1,2-Dione Acylhydrolase (Decyclizing), EC 3.7.1.-, 3.7.1.22
   H+ + 5-Deoxy glucuronic acid -> H2O + DKDI  (cytosol)
   Genes: yfr:AW19_3424

7. ATP:5-dehydro-2-deoxy-D-gluconate 6-phosphotransferase, EC 2.7.1.92
   5-Dehydro-2-deoxy-D-gluconate + ATP <-> DKHP + ADP + H+  (cytosol)
   Genes: yfr:AW19_3423

8. 1D-myo-Inositol 1-phosphate phosphohydrolase, EC 3.1.3.25
   Inositol 1-phosphate + H2O -> Phosphate + L-Inositol  (cytosol)
   Genes: yfr:AW19_194

9. 1D-myo-Inositol 4-phosphate phosphohydrolase, EC 3.1.3.25
   Inositol 4-phosphate + H2O -> Phosphate + L-Inositol  (cytosol)
   Genes: yfr:AW19_194

10. 6-Phytase, EC 3.1.3.26, 3.1.3.62
   Phytate + H2O <-> Inositol 1,2,3,5,6-pentakisphosphate + Phosphate  (cytosol)
   Genes: yfr:AW19_831